One subsystem of Path2Models BMID000000142354, a genome-scale metabolic model of Bacillus thuringiensis Bt407: 1 reaction and 1 gene.
The model assigns no subsystems; reactions are grouped by the KEGG pathway of their KEGG reaction, so a group may be only a fragment of its pathway. Arrows are two-way because the pipeline did not curate directions.

reaction | equation | compartment | EC | gene rule | PMID
ATP:D-glucose 6-phosphotransferase | H(+) + beta-D-glucose 6-phosphate(2-) + ADP <-> ATP + D-glucopyranose | intracellular | 2.7.1.1, 2.7.1.2 | BTB_c44060 | -

Subsystem: Butirosin and neomycin biosynthesis